One subsystem of Lactobacillus helveticus strain Lh 23 (Tjmoutinho/Lactobacillus), a genome-scale metabolic model of Lactobacillus helveticus: 7 reactions and 4 genes.
The model file names no subsystems; reactions are grouped by the subsystem or pathway that their identifiers have in BiGG, VMH, KEGG or MetaCyc, so a group may be only a fragment of its pathway.

reaction | equation | compartment | EC | gene rule | PMID
N6-Acetyl-LL-2,6-diaminoheptanedioate amidohydrolase | H2O + N-acetyl-LL-2,6-diaminopimelate <-> Acetate + LL-2,6-Diaminopimelate | cytosol | 3.5.1.47 | 1587__SBML_DOTSBML_DOT__peg.710 | -
LL-2,6-Diaminoheptanedioate 2-epimerase | LL-2,6-Diaminopimelate <-> meso-2,6-Diaminopimelate | cytosol | 5.1.1.7 | 1587__SBML_DOTSBML_DOT__peg.1579 | -
meso-2,6-diaminoheptanedioate carboxy-lyase (L-lysine-forming) | H+ + meso-2,6-Diaminopimelate -> CO2 + L-Lysine | cytosol | 4.1.1.20 | 1587__SBML_DOTSBML_DOT__peg.712 | -
UDP-N-acetylmuramoyl-L-alanyl-D-glutamate:(L)-meso-2,6-diaminoheptanedioate gamma-ligase (ADP-forming) | ATP + meso-2,6-Diaminopimelate + UDP-N-acetylmuramoyl-L-alanyl-D-glutamate -> ADP + Phosphate + H+ + UDP-N-acetylmuramoyl-L-alanyl-D-gamma-glutamyl-meso-2-6-diaminopimelate | cytosol | 6.3.2.13 | - | -
UDP-N-acetylmuramoyl-L-alanyl-D-glutamyl-meso-2,6-diaminoheptanedioate:D-alanyl-D-alanine ligase(ADP-forming) | ATP + Ala-Ala + UDP-N-acetylmuramoyl-L-alanyl-D-gamma-glutamyl-meso-2-6-diaminopimelate -> ADP + Phosphate + H+ + UDP-N-acetylmuramoyl-L-alanyl-D-glutamyl-6-carboxy-L-lysyl-D-alanyl- D-alanine | cytosol | 6.3.2.10, 6.3.2.15 | - | -
rxn03012 | L-2-Amino-6-oxopimelate -> H2O + H+ + tetrahydrodipicolinate | cytosol | 3.5.99.- | - | -
Acetyl-CoA:L-2,3,4,5-tetrahydrodipicolinate N2-acetyltransferase | H2O + Acetyl-CoA + tetrahydrodipicolinate <-> CoA + L-2-Acetamido-6-oxopimelate | cytosol | 2.3.1.89 | 1587__SBML_DOTSBML_DOT__peg.711 | -

Subsystem: Lysine biosynthesis